Metabolic pathways - Shewanella mesophila (part 5 of 8)
KEGG pathway smes01100
Organism: Shewanella mesophila (Prokaryotes > Bacteria > other Gammaproteobacteria > Shewanella)
Projected from a reference pathway through KEGG orthologs, so not all of it need apply to this organism.
Only part of this genome's gene assignments is listed here.

Methionine salvage pathway (module M00034, partly present):
Alternative to steps 8-9: 2,3-Diketo-5-methylthiopentyl-1-phosphate <=> 1,2-Dihydroxy-5-(methylthio)pent-1-en-3-one. 2,3-Diketo-5-methylthiopentyl-1-phosphate + H2O <=> 1,2-Dihydroxy-5-(methylthio)pent-1-en-3-one + Orthophosphate (R07395, EC 3.1.3.77). Catalysed by enolase-phosphatase E1: mtnC (K0I73_18695).
10) 1,2-Dihydroxy-5-(methylthio)pent-1-en-3-one <=> 4-Methylthio-2-oxobutanoic acid. Reaction R07364.
11) 4-Methylthio-2-oxobutanoic acid <=> L-Methionine. 4-Methylthio-2-oxobutanoic acid + L-Glutamate <=> L-Methionine + 2-Oxoglutarate (R07396, EC 2.6.1.57). Catalysed by aromatic-amino-acid transaminase: K0I73_09545.

Photorespiration (module M00532, partly present):
1) D-Ribulose 1,5-bisphosphate <=> 2-Phosphoglycolate + 3-Phospho-D-glycerate. Reaction R03140.
2) 2-Phosphoglycolate <=> Glycolate. 2-Phosphoglycolate + H2O <=> Glycolate + Orthophosphate (R01334, EC 3.1.3.18). Catalysed by phosphoglycolate phosphatase: K0I73_01065, K0I73_11210.
3) Glycolate + Oxygen <=> Glyoxylate + Hydrogen peroxide. Reaction R00475.
4) Hydrogen peroxide => Oxygen. 2 Hydrogen peroxide <=> Oxygen + 2 H2O (R00009, EC 1.11.1.6). Catalysed by catalase: K0I73_15000, katB (K0I73_16145).
5) From the product of step 3: Glyoxylate + L-Glutamate <=> 2-Oxoglutarate + Glycine. Glycine + 2-Oxoglutarate <=> Glyoxylate + L-Glutamate (R00372, EC 2.6.1.44). Catalysed by alanine-glyoxylate transaminase / serine-glyoxylate transaminase / serine-pyruvate transaminase: K0I73_01360.
Alternative to step 5: Glyoxylate <=> Glycine. L-Alanine + Glyoxylate <=> Pyruvate + Glycine (R00369, EC 2.6.1.44). Catalysed by alanine-glyoxylate transaminase / serine-glyoxylate transaminase / serine-pyruvate transaminase: K0I73_01360.
6) Glycine <=> L-Serine. Reaction R00945 (K0I73_13325), as in step 1 of module M00140.
7) L-Serine + Glyoxylate <=> Hydroxypyruvate + Glycine. Reaction R00588 (K0I73_01360), as in step 2 of module M00346.
8) Hydroxypyruvate <=> D-Glycerate. Reaction R01388 (K0I73_14700), as in step 3 of module M00346.
9) D-Glycerate <=> 3-Phospho-D-glycerate. Reaction R01514.
10) From the product of step 7: Glycine <=> Ammonia. Reaction R01221 (gcvP, lpdA, gcvT, gcvH), as in step 4 of module M00621.

PreQ1 biosynthesis, GTP => 7-Aminomethyl-7-deazaguanine (module M00988, partly present):
1) GTP <=> Formamidopyrimidine nucleoside triphosphate. Reaction R00428 (folE), as in step 1 of module M00126.
2) Formamidopyrimidine nucleoside triphosphate <=> 2,5-Diaminopyrimidine nucleoside triphosphate. Reaction R05046 (folE), as in step 2 of module M00126.
3) 2,5-Diaminopyrimidine nucleoside triphosphate <=> 2,5-Diamino-6-(5'-triphosphoryl-3',4'-trihydroxy-2'-oxopentyl)-amino-4-oxopyrimidine. Reaction R05048 (folE), as in step 3 of module M00126.
4) 2,5-Diamino-6-(5'-triphosphoryl-3',4'-trihydroxy-2'-oxopentyl)-amino-4-oxopyrimidine <=> 7,8-Dihydroneopterin 3'-triphosphate. Reaction R04639 (folE), as in step 4 of module M00126.
5) 7,8-Dihydroneopterin 3'-triphosphate <=> 6-Carboxy-5,6,7,8-tetrahydropterin. Reaction R09959.
6) 6-Carboxy-5,6,7,8-tetrahydropterin <=> 7-Carboxy-7-carbaguanine. 6-Carboxy-5,6,7,8-tetrahydropterin <=> 7-Carboxy-7-carbaguanine + Ammonia (R10002, EC 4.3.99.3). Catalysed by 7-carboxy-7-deazaguanine synthase: queE (K0I73_08890).
7) 7-Carboxy-7-carbaguanine <=> 7-Cyano-7-carbaguanine. 2 ATP + Ammonia + 7-Carboxy-7-carbaguanine <=> 2 AMP + 2 Diphosphate + 7-Cyano-7-carbaguanine (R09978, EC 6.3.4.20). Catalysed by 7-cyano-7-deazaguanine synthase: queC (K0I73_08885).
8) 7-Cyano-7-carbaguanine <=> 7-Aminomethyl-7-carbaguanine. 7-Aminomethyl-7-carbaguanine + 2 NADP+ <=> 7-Cyano-7-carbaguanine + 2 NADPH + 2 H+ (R07605, EC 1.7.1.13). Catalysed by 7-cyano-7-deazaguanine reductase: queF (K0I73_06085).

Arginine biosynthesis, glutamate => acetylcitrulline => arginine (module M00845, partly present):
1) L-Glutamate <=> N-Acetyl-L-glutamate. Acetyl-CoA + L-Glutamate <=> CoA + N-Acetyl-L-glutamate (R00259, EC 2.3.1.1). Catalysed by amino-acid N-acetyltransferase: argA (K0I73_16940).
2) N-Acetyl-L-glutamate <=> N-Acetyl-L-glutamate 5-phosphate. ATP + N-Acetyl-L-glutamate <=> ADP + N-Acetyl-L-glutamate 5-phosphate (R02649, EC 2.7.2.8). Catalysed by acetylglutamate kinase: argB (K0I73_00980).
3) N-Acetyl-L-glutamate 5-phosphate <=> N-Acetyl-L-glutamate 5-semialdehyde. N-Acetyl-L-glutamate 5-semialdehyde + Orthophosphate + NADP+ <=> N-Acetyl-L-glutamate 5-phosphate + NADPH + H+ (R03443, EC 1.2.1.38). Catalysed by N-acetyl-gamma-glutamyl-phosphate reductase: argC (K0I73_00975).
4) N-Acetyl-L-glutamate 5-semialdehyde <=> N-Acetylornithine. N-Acetylornithine + 2-Oxoglutarate <=> N-Acetyl-L-glutamate 5-semialdehyde + L-Glutamate (R02283, EC 2.6.1.11). Catalysed by acetylornithine/N-succinyldiaminopimelate aminotransferase: K0I73_03190.
5) N-Acetylornithine + Carbamoyl phosphate <=> N-Acetyl-L-citrulline. Reaction R07245.
6) N-Acetyl-L-citrulline <=> L-Citrulline. Reaction R09107.
7) L-Citrulline + L-Aspartate <=> N-(L-Arginino)succinate. Reaction R01954 (K0I73_00990), as in step 2 of module M00844.
8) N-(L-Arginino)succinate <=> L-Arginine + Fumarate. Reaction R01086 (argH), as in step 3 of module M00844.

Pantothenate biosynthesis, valine/L-aspartate => pantothenate (module M00119, partly present):
1) L-Valine <=> 3-Methyl-2-oxobutanoic acid. Reaction R01214 (K0I73_01295, K0I73_01345), as in step 5 of module M00019.
2) 3-Methyl-2-oxobutanoic acid <=> 2-Dehydropantoate. 5,10-Methylenetetrahydrofolate + 3-Methyl-2-oxobutanoic acid + H2O <=> Tetrahydrofolate + 2-Dehydropantoate (R01226, EC 2.1.2.11). Catalysed by 3-methyl-2-oxobutanoate hydroxymethyltransferase: panB (K0I73_15840).
3) 2-Dehydropantoate <=> (R)-Pantoate. (R)-Pantoate + NADP+ <=> 2-Dehydropantoate + NADPH + H+ (R02472, EC 1.1.1.169). Catalysed by 2-dehydropantoate 2-reductase: K0I73_05050.
4) New starting compound: L-Aspartate <=> beta-Alanine. L-Aspartate <=> beta-Alanine + CO2 (R00489, EC 4.1.1.11). Catalysed by aspartate 1-decarboxylase: panP (K0I73_06640).
5) (R)-Pantoate + beta-Alanine <=> Pantothenate. ATP + (R)-Pantoate + beta-Alanine <=> AMP + Diphosphate + Pantothenate (R02473, EC 6.3.2.1). Catalysed by pantoate--beta-alanine ligase: panC (K0I73_15845).

ADP-LDmanHep biosynthesis, sedoheptulose-7P => ADP-LDmanHep (module M00064, partly present):
1) Sedoheptulose 7-phosphate <=> D-glycero-beta-D-manno-Heptose 7-phosphate (R05645, EC 5.3.1.28). Catalysed by D-sedoheptulose 7-phosphate isomerase: K0I73_01090.
2) D-glycero-beta-D-manno-Heptose 7-phosphate <=> D-glycero-beta-D-manno-Heptose 1,7-bisphosphate. ATP + D-glycero-beta-D-manno-Heptose 7-phosphate <=> ADP + D-glycero-beta-D-manno-Heptose 1,7-bisphosphate (R05646, EC 2.7.1.167). Catalysed by D-beta-D-heptose 7-phosphate kinase / D-beta-D-heptose 1-phosphate adenosyltransferase: hldE (K0I73_03575).
3) D-glycero-beta-D-manno-Heptose 1,7-bisphosphate <=> D-glycero-beta-D-manno-Heptose 1-phosphate. D-glycero-beta-D-manno-Heptose 1,7-bisphosphate + H2O <=> D-glycero-beta-D-manno-Heptose 1-phosphate + Orthophosphate (R05647, EC 3.1.3.82). Catalysed by D-glycero-D-manno-heptose 1,7-bisphosphate phosphatase: gmhB (K0I73_07535).
4) D-glycero-beta-D-manno-Heptose 1-phosphate <=> ADP-D-glycero-beta-D-manno-heptose. ATP + D-glycero-beta-D-manno-Heptose 1-phosphate <=> Diphosphate + ADP-D-glycero-beta-D-manno-heptose (R05644, EC 2.7.7.70). Catalysed by D-beta-D-heptose 7-phosphate kinase / D-beta-D-heptose 1-phosphate adenosyltransferase: hldE.
5) ADP-D-glycero-beta-D-manno-heptose <=> ADP-L-glycero-beta-D-manno-heptose. Reaction R05176.

Fatty acid biosynthesis, initiation (module M00082, partly present):
1) Acetyl-CoA <=> Malonyl-CoA. ATP + Acetyl-CoA + HCO3- <=> ADP + Orthophosphate + Malonyl-CoA (R00742, EC 6.4.1.2). Catalysed by acetyl-CoA carboxylase, biotin carboxylase subunit: accC (K0I73_02535); acetyl-CoA carboxylase biotin carboxyl carrier protein: accB (K0I73_02540).
2) Malonyl-CoA <=> Malonyl-[acyl-carrier protein]. Malonyl-CoA + Acyl-carrier protein <=> CoA + Malonyl-[acyl-carrier protein] (R01626, EC 2.3.1.39). Catalysed by [acyl-carrier-protein] S-malonyltransferase: fabD (K0I73_11180).
3) From the substrate of step 1: Acetyl-CoA <=> Acetyl-[acyl-carrier protein]. Reaction R01624.
4) Acetyl-[acyl-carrier protein] + Malonyl-[acyl-carrier protein] <=> Acetoacetyl-[acp]. Reaction R04355 (fabB, K0I73_17290, fabF, K0I73_17305), as in step 1 of module M00083.
Alternative to steps 3-4: Acetyl-CoA + Malonyl-[acyl-carrier protein] <=> Acetoacetyl-[acp]. Acetyl-CoA + Malonyl-[acyl-carrier protein] <=> Acetoacetyl-[acp] + CoA + CO2 (R10707, EC 2.3.1.180). Catalysed by 3-oxoacyl-[acyl-carrier-protein] synthase III: K0I73_07500, K0I73_11185.

Arginine succinyltransferase pathway, arginine => glutamate (module M00879, partly present):
1) L-Arginine <=> N2-Succinyl-L-arginine. Succinyl-CoA + L-Arginine <=> CoA + N2-Succinyl-L-arginine (R00832, EC 2.3.1.109). Catalysed by arginine N-succinyltransferase: astA (K0I73_03195).
2) N2-Succinyl-L-arginine <=> N2-Succinyl-L-ornithine. N2-Succinyl-L-arginine + 2 H2O <=> N2-Succinyl-L-ornithine + CO2 + 2 Ammonia (R04189, EC 3.5.3.23). Catalysed by succinylarginine dihydrolase: astB (K0I73_10610).
3) N2-Succinyl-L-ornithine <=> N-Succinyl-L-glutamate 5-semialdehyde. Reaction R04217.
4) N-Succinyl-L-glutamate 5-semialdehyde <=> N-Succinyl-L-glutamate. N-Succinyl-L-glutamate 5-semialdehyde + NAD+ + H2O <=> N-Succinyl-L-glutamate + NADH + H+ (R05049, EC 1.2.1.71). Catalysed by succinylglutamic semialdehyde dehydrogenase: astD (K0I73_03200).
5) N-Succinyl-L-glutamate <=> L-Glutamate. N-Succinyl-L-glutamate + H2O <=> L-Glutamate + Succinate (R00411, EC 3.5.1.96). Catalysed by succinylglutamate desuccinylase: astE (K0I73_09710).

Adenine ribonucleotide degradation, AMP => Urate (module M00958, partly present):
1) AMP <=> IMP. Reaction R00181.
2) IMP <=> Inosine. IMP + H2O <=> Inosine + Orthophosphate (R01126, EC 3.1.3.5, 3.1.3.-). Catalysed by 5'-nucleotidase: K0I73_12860; 5'-nucleotidase: K0I73_11635; 5'/3'-nucleotidase: surE (K0I73_13165); 5'-nucleotidase / UDP-sugar diphosphatase: ushA (K0I73_10195), ushA (K0I73_16160); GMP/IMP 5'-nucleotidase: yrfG (K0I73_00540).
3) From the substrate of step 1: AMP <=> Adenosine. AMP + H2O <=> Adenosine + Orthophosphate (R00183, EC 3.1.3.5). Catalysed by 5'-nucleotidase: K0I73_12860; 5'-nucleotidase: K0I73_11635; 5'/3'-nucleotidase: surE; 5'-nucleotidase / UDP-sugar diphosphatase: ushA.
4) Adenosine <=> Inosine. Adenosine + H2O <=> Inosine + Ammonia (R01560, EC 3.5.4.4). Catalysed by adenosine deaminase: add (K0I73_18430); purine-nucleoside/S-methyl-5'-thioadenosine phosphorylase / adenosine deaminase: pgeF.
5) Inosine <=> Hypoxanthine. Inosine + Orthophosphate <=> Hypoxanthine + alpha-D-Ribose 1-phosphate (R01863, EC 2.4.2.1). Catalysed by purine-nucleoside phosphorylase: deoD (K0I73_05385); purine-nucleoside/S-methyl-5'-thioadenosine phosphorylase / adenosine deaminase: pgeF; purine/pyrimidine-nucleoside phosphorylase: K0I73_17475.
6) Hypoxanthine <=> Xanthine. Reaction R01768 or R01769.
7) Xanthine <=> Urate. Reaction R02103 or R02107.

GABA (gamma-Aminobutyrate) shunt (module M00027, partly present):
1) L-Glutamate <=> 4-Aminobutanoate. Reaction R00261.
2) 4-Aminobutanoate <=> Succinate semialdehyde. 4-Aminobutanoate + 2-Oxoglutarate <=> Succinate semialdehyde + L-Glutamate (R01648, EC 2.6.1.19). Catalysed by 4-aminobutyrate aminotransferase / (S)-3-amino-2-methylpropionate transaminase / 5-aminovalerate transaminase: gabT (K0I73_16035).
3) Succinate semialdehyde <=> Succinate. Succinate semialdehyde + NAD+ + H2O <=> Succinate + NADH + H+ (R00713, EC 1.2.1.16). Catalysed by succinate-semialdehyde dehydrogenase / glutarate-semialdehyde dehydrogenase: K0I73_16040. Alternatively: Succinate semialdehyde + NADP+ + H2O <=> Succinate + NADPH + H+ (R00714, EC 1.2.1.16, 1.2.1.79). Catalysed by succinate-semialdehyde dehydrogenase / glutarate-semialdehyde dehydrogenase: K0I73_16040.

GABA biosynthesis, prokaryotes, putrescine => GABA (module M00136, partly present):
1) Putrescine <=> gamma-L-Glutamylputrescine. Reaction R07414.
2) gamma-L-Glutamylputrescine <=> gamma-Glutamyl-gamma-aminobutyraldehyde. gamma-L-Glutamylputrescine + H2O + Oxygen <=> gamma-Glutamyl-gamma-aminobutyraldehyde + Ammonia + Hydrogen peroxide (R07415, EC 1.4.3.-). Catalysed by gamma-glutamylputrescine oxidase: K0I73_11490, K0I73_14335.
3) gamma-Glutamyl-gamma-aminobutyraldehyde <=> 4-(L-gamma-Glutamylamino)butanoate. gamma-Glutamyl-gamma-aminobutyraldehyde + NAD+ + H2O <=> 4-(L-gamma-Glutamylamino)butanoate + NADH + H+ (R07417, EC 1.2.1.99). Catalysed by 4-(gamma-glutamylamino)butanal dehydrogenase: K0I73_14350. Alternatively: gamma-Glutamyl-gamma-aminobutyraldehyde + NADP+ + H2O <=> 4-(L-gamma-Glutamylamino)butanoate + NADPH + H+ (R07418, EC 1.2.1.99). Catalysed by 4-(gamma-glutamylamino)butanal dehydrogenase: K0I73_14350.
4) 4-(L-gamma-Glutamylamino)butanoate <=> 4-Aminobutanoate. Reaction R07419.

Isoleucine biosynthesis, pyruvate => 2-oxobutanoate (module M00535, partly present):
1) Pyruvate <=> (R)-2-Methylmalate. Reaction R07399.
2) (R)-2-Methylmalate <=> 2-Methylmaleate. (R)-2-Methylmalate <=> 2-Methylmaleate + H2O (R03896, EC 4.2.1.35). Catalysed by 3-isopropylmalate/(R)-2-methylmalate dehydratase large subunit: leuC; 3-isopropylmalate/(R)-2-methylmalate dehydratase small subunit: leuD.
3) 2-Methylmaleate <=> D-erythro-3-Methylmalate. 2-Methylmaleate + H2O <=> D-erythro-3-Methylmalate (R03898, EC 4.2.1.35). Catalysed by 3-isopropylmalate/(R)-2-methylmalate dehydratase large subunit: leuC; 3-isopropylmalate/(R)-2-methylmalate dehydratase small subunit: leuD.
4) D-erythro-3-Methylmalate <=> 2-Oxobutanoate. 2-Oxobutanoate + CO2 + NADH + H+ <=> D-erythro-3-Methylmalate + NAD+ (R00994, EC 1.1.1.85). Catalysed by 3-isopropylmalate dehydrogenase: leuB.

Galactose degradation, Leloir pathway, galactose => alpha-D-glucose-1P (module M00632, partly present):
1) D-Galactose <=> alpha-D-Galactose (R10619, EC 5.1.3.3). Catalysed by aldose 1-epimerase: K0I73_16470.
2) alpha-D-Galactose <=> alpha-D-Galactose 1-phosphate. ATP + alpha-D-Galactose <=> ADP + alpha-D-Galactose 1-phosphate (R01092, EC 2.7.1.6). Catalysed by galactokinase: galK (K0I73_16465).
3) alpha-D-Galactose 1-phosphate + UDP-glucose <=> UDP-alpha-D-galactose + D-Glucose 1-phosphate. Reaction R00955.
4) UDP-alpha-D-galactose <=> UDP-glucose. UDP-glucose <=> UDP-alpha-D-galactose (R00291, EC 5.1.3.2). Catalysed by UDP-glucose 4-epimerase: galE (K0I73_12090).

Cysteine biosynthesis, methionine => cysteine (module M00609, partly present):
1) L-Methionine <=> S-Adenosyl-L-methionine. Reaction R00177 (metK), as in step 1 of module M00034.
2) S-Adenosyl-L-methionine <=> S-Adenosyl-L-homocysteine. Reaction R10404.
3) S-Adenosyl-L-homocysteine <=> S-Ribosyl-L-homocysteine. S-Adenosyl-L-homocysteine + H2O <=> S-Ribosyl-L-homocysteine + Adenine (R00194, EC 3.2.2.9). Catalysed by adenosylhomocysteine nucleosidase: mtnN.
4) S-Ribosyl-L-homocysteine <=> L-Homocysteine. S-Ribosyl-L-homocysteine <=> (S)-4,5-Dihydroxypentane-2,3-dione + L-Homocysteine (R01291, EC 4.4.1.21). Catalysed by S-ribosylhomocysteine lyase: luxS (K0I73_05115).
5) L-Homocysteine <=> L-Cystathionine. Reaction R10305.
6) L-Cystathionine <=> L-Cysteine. Reaction R01001.

Thiamine salvage pathway, HMP/HET => TMP (module M00899, partly present):
1) 5-(2-Hydroxyethyl)-4-methylthiazole <=> 4-Methyl-5-(2-phosphooxyethyl)thiazole. Reaction R04448.
2) New starting compound: 4-Amino-5-hydroxymethyl-2-methylpyrimidine <=> 4-Amino-2-methyl-5-(phosphooxymethyl)pyrimidine. ATP + 4-Amino-5-hydroxymethyl-2-methylpyrimidine <=> ADP + 4-Amino-2-methyl-5-(phosphooxymethyl)pyrimidine (R03471, EC 2.7.1.49). Catalysed by hydroxymethylpyrimidine kinase / phosphomethylpyrimidine kinase / thiamine-phosphate diphosphorylase: K0I73_08695.
3) 4-Amino-2-methyl-5-(phosphooxymethyl)pyrimidine <=> 4-Amino-5-hydroxymethyl-2-methylpyrimidine diphosphate. Reaction R04509 (K0I73_08695), as in step 7 of module M00127.
4) 4-Amino-5-hydroxymethyl-2-methylpyrimidine diphosphate + 4-Methyl-5-(2-phosphooxyethyl)thiazole <=> Thiamin monophosphate. 4-Amino-5-hydroxymethyl-2-methylpyrimidine diphosphate + 4-Methyl-5-(2-phosphooxyethyl)thiazole <=> Diphosphate + Thiamin monophosphate (R03223, EC 2.5.1.3). Catalysed by hydroxymethylpyrimidine kinase / phosphomethylpyrimidine kinase / thiamine-phosphate diphosphorylase: K0I73_08695.

C10-C20 isoprenoid biosynthesis, bacteria (module M00364, partly present):
1) Dimethylallyl diphosphate + Isopentenyl diphosphate <=> Geranyl diphosphate. Dimethylallyl diphosphate + Isopentenyl diphosphate <=> Diphosphate + Geranyl diphosphate (R01658, EC 2.5.1.1). Catalysed by farnesyl diphosphate synthase: ispA (K0I73_05545).
2) Geranyl diphosphate + Isopentenyl diphosphate <=> trans,trans-Farnesyl diphosphate. Geranyl diphosphate + Isopentenyl diphosphate <=> Diphosphate + trans,trans-Farnesyl diphosphate (R02003, EC 2.5.1.10). Catalysed by farnesyl diphosphate synthase: ispA.
3) trans,trans-Farnesyl diphosphate + Isopentenyl diphosphate <=> Geranylgeranyl diphosphate. Reaction R02061.

Acylglycerol degradation (module M00098, partly present):
1) Triacylglycerol <=> 1,2-Diacyl-sn-glycerol. Triacylglycerol + H2O <=> 1,2-Diacyl-sn-glycerol + Fatty acid (R02250, EC 3.1.1.3). Catalysed by triacylglycerol lipase: K0I73_02705.
2) 1,2-Diacyl-sn-glycerol <=> 1-Acylglycerol. 1,2-Diacyl-sn-glycerol + H2O <=> 1-Acylglycerol + Fatty acid (R02687, EC 3.1.1.3). Catalysed by triacylglycerol lipase: K0I73_02705.
3) 1-Acylglycerol <=> Glycerol. Reaction R01351.

Guanine ribonucleotide degradation, GMP => Urate (module M00959, partly present):
1) GMP <=> Guanosine. GMP + H2O <=> Guanosine + Orthophosphate (R01227, EC 3.1.3.5, 3.1.3.-). Catalysed by 5'-nucleotidase: K0I73_12860; 5'-nucleotidase: K0I73_11635; 5'/3'-nucleotidase: surE; 5'-nucleotidase / UDP-sugar diphosphatase: ushA; GMP/IMP 5'-nucleotidase: yrfG.
2) Guanosine <=> Guanine. Guanosine + Orthophosphate <=> Guanine + alpha-D-Ribose 1-phosphate (R02147, EC 2.4.2.1). Catalysed by purine-nucleoside phosphorylase: deoD; purine-nucleoside/S-methyl-5'-thioadenosine phosphorylase / adenosine deaminase: pgeF; purine/pyrimidine-nucleoside phosphorylase: K0I73_17475.
3) Guanine <=> Xanthine. Reaction R01676.
4) Xanthine <=> Urate. Reaction R02103 or R02107.

GDP-DDmanHep biosynthesis, sedoheptulose-7P => GDP-DDmanHep (module M01028, partly present):
1) Sedoheptulose 7-phosphate <=> D-glycero-alpha-D-manno-Heptose 7-phosphate (R09769, EC 5.3.1.28). Catalysed by D-sedoheptulose 7-phosphate isomerase: K0I73_01090.
2) D-glycero-alpha-D-manno-Heptose 7-phosphate <=> D-glycero-alpha-D-manno-Heptose 1,7-bisphosphate. Reaction R09770.
3) D-glycero-alpha-D-manno-Heptose 1,7-bisphosphate <=> D-glycero-alpha-D-manno-Heptose 1-phosphate. D-glycero-alpha-D-manno-Heptose 1,7-bisphosphate + H2O <=> D-glycero-alpha-D-manno-Heptose 1-phosphate + Orthophosphate (R09771, EC 3.1.3.83). Catalysed by D-glycero-D-manno-heptose 1,7-bisphosphate phosphatase: gmhB.
4) D-glycero-alpha-D-manno-Heptose 1-phosphate <=> GDP-D-glycero-alpha-D-manno-heptose. Reaction R09772.

Further reactions:
3-Hydroxypropionyl-CoA <=> Propenoyl-CoA. 3-Hydroxypropionyl-CoA <=> Propenoyl-CoA + H2O (R03045, EC 4.2.1.17). Catalysed by 3-hydroxyacyl-CoA dehydrogenase / enoyl-CoA hydratase / 3-hydroxybutyryl-CoA epimerase: fadJ; 3-hydroxyacyl-CoA dehydrogenase / enoyl-CoA hydratase / 3-hydroxybutyryl-CoA epimerase / enoyl-CoA isomerase: fadB.
Acetaldehyde <=> Acetyl-CoA. Acetaldehyde + CoA + NAD+ <=> Acetyl-CoA + NADH + H+ (R00228, EC 1.2.1.10). Catalysed by acetaldehyde dehydrogenase / alcohol dehydrogenase: adhE (K0I73_09780).
3-Oxo-OPC8-CoA <=> OPC6-CoA. OPC6-CoA + Acetyl-CoA <=> CoA + 3-Oxo-OPC8-CoA (R07891, EC 2.3.1.16). Catalysed by acetyl-CoA acyltransferase: fadA, fadI.
3-Oxo-OPC6-CoA <=> OPC4-CoA. OPC4-CoA + Acetyl-CoA <=> CoA + 3-Oxo-OPC6-CoA (R07895, EC 2.3.1.16). Catalysed by acetyl-CoA acyltransferase: fadA, fadI.
3-Oxo-OPC4-CoA <=> (+)-7-Isojasmonic acid CoA. (+)-7-Isojasmonic acid CoA + Acetyl-CoA <=> CoA + 3-Oxo-OPC4-CoA (R07899, EC 2.3.1.16). Catalysed by acetyl-CoA acyltransferase: fadA, fadI.
2-Oxoglutarate <=> L-Glutamate. L-Glutamate + NADP+ + H2O <=> 2-Oxoglutarate + Ammonia + NADPH + H+ (R00248, EC 1.4.1.13). Catalysed by glutamate synthase (NADPH) large chain: gltB (K0I73_14090); glutamate synthase (NADPH) small chain: K0I73_14095.
trans-Anhydromevalonate 5-phosphate <=> Isopentenyl phosphate. trans-Anhydromevalonate 5-phosphate <=> Isopentenyl phosphate + CO2 (R12895, EC 4.1.1.126). Catalysed by flavin prenyltransferase: K0I73_15885.
Phosphoenolpyruvate <=> Pyruvate. ATP + Pyruvate <=> ADP + Phosphoenolpyruvate (R00200, EC 2.7.1.40). Catalysed by pyruvate kinase: pyk (K0I73_08960).
5-Aminopentanoate <=> 5-Oxopentanoate. 5-Aminopentanoate + 2-Oxoglutarate <=> 5-Oxopentanoate + L-Glutamate (R02274, EC 2.6.1.48). Catalysed by 4-aminobutyrate aminotransferase / (S)-3-amino-2-methylpropionate transaminase / 5-aminovalerate transaminase: gabT.
5-Oxopentanoate <=> Glutarate. 5-Oxopentanoate + NAD+ + H2O <=> Glutarate + NADH + H+ (R02401, EC 1.2.1.20). Catalysed by succinate-semialdehyde dehydrogenase / glutarate-semialdehyde dehydrogenase: K0I73_16040.
L-Lysine <=> D-Lysine (R00460, EC 5.1.1.10). Catalysed by amino-acid racemase: K0I73_09790.
Uridine <=> alpha-D-Ribose 1-phosphate. Uridine + Orthophosphate <=> Uracil + alpha-D-Ribose 1-phosphate (R01876, EC 2.4.2.2, 2.4.2.3). Catalysed by uridine phosphorylase: udp (K0I73_02345); purine/pyrimidine-nucleoside phosphorylase: K0I73_17475.
UDP-glucose <=> UDP-glucuronate. UDP-glucose + H2O + 2 NAD+ <=> UDP-glucuronate + 2 NADH + 2 H+ (R00286, EC 1.1.1.22). Catalysed by UDPglucose 6-dehydrogenase: K0I73_12230.
5-Carboxy-2-pentenoyl-CoA <=> (3S)-3-Hydroxyadipyl-CoA. 5-Carboxy-2-pentenoyl-CoA + H2O <=> (3S)-3-Hydroxyadipyl-CoA (R06942, EC 4.2.1.17). Catalysed by 3-hydroxyacyl-CoA dehydrogenase / enoyl-CoA hydratase / 3-hydroxybutyryl-CoA epimerase: fadJ; 3-hydroxyacyl-CoA dehydrogenase / enoyl-CoA hydratase / 3-hydroxybutyryl-CoA epimerase / enoyl-CoA isomerase: fadB.
(3S)-3-Hydroxyadipyl-CoA <=> 3-Oxoadipyl-CoA. (3S)-3-Hydroxyadipyl-CoA + NAD+ <=> 3-Oxoadipyl-CoA + NADH + H+ (R06941, EC 1.1.1.35). Catalysed by 3-hydroxyacyl-CoA dehydrogenase / enoyl-CoA hydratase / 3-hydroxybutyryl-CoA epimerase: fadJ; 3-hydroxyacyl-CoA dehydrogenase / enoyl-CoA hydratase / 3-hydroxybutyryl-CoA epimerase / enoyl-CoA isomerase: fadB.
3-Oxoadipyl-CoA <=> Succinyl-CoA. Succinyl-CoA + Acetyl-CoA <=> CoA + 3-Oxoadipyl-CoA (R00829, EC 2.3.1.16). Catalysed by acetyl-CoA acyltransferase: fadA, fadI.
Coproporphyrin III <=> Fe-coproporphyrin III. Fe-coproporphyrin III + 2 H+ <=> Coproporphyrin III + Fe2+ (R11329, EC 4.99.1.9). Catalysed by protoporphyrin/coproporphyrin ferrochelatase: hemH.
3-Hydroxy-L-kynurenine <=> 3-Hydroxyanthranilate. 3-Hydroxy-L-kynurenine + H2O <=> 3-Hydroxyanthranilate + L-Alanine (R02668, EC 3.7.1.3). Catalysed by kynureninase: K0I73_17480.
D-Mannose 6-phosphate <=> D-Mannose 1-phosphate (R01818, EC 5.4.2.8). Catalysed by phosphomannomutase: K0I73_06615.
Oxaloacetate <=> L-Aspartate. L-Aspartate + 2-Oxoglutarate <=> Oxaloacetate + L-Glutamate (R00355, EC 2.6.1.1). Catalysed by aspartate aminotransferase: K0I73_09200.
Pyruvate <=> L-Alanine. L-Alanine + 2-Oxoglutarate <=> Pyruvate + L-Glutamate (R00258, EC 2.6.1.2). Catalysed by alanine-synthesizing transaminase: K0I73_09760.
Indoleglycerol phosphate <=> Indole. Indoleglycerol phosphate <=> Indole + D-Glyceraldehyde 3-phosphate (R02340, EC 4.2.1.20). Catalysed by tryptophan synthase alpha chain: trpA; tryptophan synthase beta chain: trpB.
Nitric oxide <=> Nitrous oxide. 2 Nitric oxide + 2 Ferrocytochrome c + 2 H+ <=> Nitrous oxide + 2 Ferricytochrome c + H2O (R00294, EC 1.7.2.5). Catalysed by nitric oxide reductase subunit B: K0I73_03565.
Acetate <=> Acetyl-CoA. ATP + Acetate + CoA <=> AMP + Diphosphate + Acetyl-CoA (R00235, EC 6.2.1.1). Catalysed by acetyl-CoA synthetase: acs (K0I73_11505).
5,10-Methylenetetrahydrofolate <=> 5-Methyltetrahydrofolate. 5-Methyltetrahydrofolate + NAD+ <=> 5,10-Methylenetetrahydrofolate + NADH + H+ (R07168, EC 1.5.1.54). Catalysed by methylenetetrahydrofolate reductase (NADH): metF (K0I73_16525).
Thiamin monophosphate <=> Thiamine. Thiamin monophosphate + H2O <=> Thiamine + Orthophosphate (R02135, EC 3.1.3.1, 3.1.3.100). Catalysed by alkaline phosphatase: K0I73_13415, K0I73_13420, K0I73_16330; ribosome biogenesis GTPase / thiamine phosphate phosphatase: rsgA (K0I73_03065), rsgA (K0I73_04150).
UDP-N-acetyl-alpha-D-glucosamine <=> UDP-2-acetamido-2,6-dideoxy-beta-L-arabino-hexos-4-ulose. UDP-N-acetyl-alpha-D-glucosamine <=> UDP-2-acetamido-2,6-dideoxy-beta-L-arabino-hexos-4-ulose + H2O (R09697, EC 4.2.1.115). Catalysed by UDP-N-acetylglucosamine 4,6-dehydratase: pseB (K0I73_12710).
Starch <=> Maltodextrin. Starch + n H2O <=> (n+1) Maltodextrin (R11261, EC 3.2.1.68). Catalysed by isoamylase: glgX (K0I73_13375).
L-Threonine <=> 2-Oxobutanoate. L-Threonine <=> 2-Oxobutanoate + Ammonia (R00996, EC 4.3.1.19). Catalysed by threonine dehydratase: ilvA (K0I73_01355).
(Gal)1 (GlcNAc)2 (S)1 <=> (Gal)1 (GlcNAc)1 (S)1. G13074 + H2O <=> G01391 + N-Acetyl-D-glucosamine (R07809, EC 3.2.1.52). Catalysed by hexosaminidase: K0I73_13630.
(Gal)1 (GlcNAc)2 (S)2 <=> (Gal)1 (GlcNAc)1 (S)1. G13073 + H2O <=> G01391 + N-Acetyl-D-glucosamine 6-sulfate (R07810, EC 3.2.1.52). Catalysed by hexosaminidase: K0I73_13630.
L-Tryptophan <=> 7-Chloro-L-tryptophan. L-Tryptophan + FADH2 + Cl- + Oxygen + H+ <=> 7-Chloro-L-tryptophan + FAD + 2 H2O (R09570, EC 1.14.19.9). Catalysed by tryptophan 7-halogenase: K0I73_12165, K0I73_12180, K0I73_13685.
Ammonia <=> L-Glutamine. ATP + L-Glutamate + Ammonia <=> ADP + Orthophosphate + L-Glutamine (R00253, EC 6.3.1.2). Catalysed by glutamine synthetase: K0I73_14320, glnA (K0I73_17465).
Pseudaminic acid <=> CMP-pseudaminic acid. Pseudaminic acid + CTP <=> CMP-pseudaminic acid + Diphosphate (R09843, EC 2.7.7.81). Catalysed by pseudaminic acid cytidylyltransferase: pseF (K0I73_12705).
(2R)-3-Sulfolactate <=> 3-Sulfopyruvate. (2R)-3-Sulfolactate + NAD+ <=> 3-Sulfopyruvate + NADH + H+ (R07136, EC 1.1.1.37). Catalysed by malate dehydrogenase: mdh.
3-Oxopropanoate <=> Acetyl-CoA. 3-Oxopropanoate + CoA + NAD+ <=> Acetyl-CoA + CO2 + NADH + H+ (R00705, EC 1.2.1.18, 1.2.1.27). Catalysed by malonate-semialdehyde dehydrogenase (acetylating) / methylmalonate-semialdehyde dehydrogenase: K0I73_07815, K0I73_14360.
3-Oxopropanoate <=> Acetyl-CoA. 3-Oxopropanoate + CoA + NADP+ <=> Acetyl-CoA + CO2 + NADPH + H+ (R00706, EC 1.2.1.18). Catalysed by malonate-semialdehyde dehydrogenase (acetylating) / methylmalonate-semialdehyde dehydrogenase: K0I73_07815, K0I73_14360.
O-Phospho-L-homoserine <=> L-Threonine. O-Phospho-L-homoserine + H2O <=> L-Threonine + Orthophosphate (R01466, EC 4.2.3.1). Catalysed by threonine synthase: thrC (K0I73_13840).
Reduced FMN <=> FMN. Reduced FMN + NAD+ <=> FMN + NADH + H+ (R05705, EC 1.5.1.41). Catalysed by NAD(P)H-flavin reductase: fre (K0I73_01610).
5-Carboxymethyl-2-hydroxymuconate <=> 5-Carboxy-2-oxohept-3-enedioate (R04379, EC 5.3.3.10). Catalysed by 5-carboxymethyl-2-hydroxymuconate isomerase: K0I73_11655.
1-Dephospho-KDO2-lipid A <=> 1-PEtN-KDO2-lipid A. Phosphatidylethanolamine + 1-Dephospho-KDO2-lipid A <=> Diacylglycerol + 1-PEtN-KDO2-lipid A (R12202, EC 2.7.8.43). Catalysed by lipid A ethanolaminephosphotransferase: K0I73_09005.
L-Serine <=> Pyruvate. L-Serine <=> Pyruvate + Ammonia (R00220, EC 4.3.1.17, 4.3.1.19). Catalysed by L-serine dehydratase: K0I73_07620, K0I73_15650; threonine dehydratase: ilvA.
8-Amino-7-(carboxyamino)nonanoate <=> Dethiobiotin. 8-Amino-7-(carboxyamino)nonanoate + ATP <=> Dethiobiotin + ADP + Orthophosphate (R12934, EC 6.3.3.3). Catalysed by dethiobiotin synthetase: bioD.
Decaprenol phosphate + UDP-N-acetyl-D-glucosamine <=> GlcNAc-pyrophosphoryldecaprenol. UDP-N-acetyl-D-glucosamine + Decaprenol phosphate <=> UMP + GlcNAc-pyrophosphoryldecaprenol (R12075, EC 2.7.8.35). Catalysed by UDP-GlcNAc:undecaprenyl-phosphate/decaprenyl-phosphate GlcNAc-1-phosphate transferase: wecA (K0I73_12355).
S,S-Dimethyl-beta-propiothetin <=> Dimethyl sulfide + Acrylic acid (R02574, EC 4.4.1.3). Catalysed by dimethylpropiothetin dethiomethylase: K0I73_17585.
S-Adenosyl-L-methionine <=> S-Adenosyl-L-homocysteine. S-Adenosyl-L-methionine + DNA cytosine <=> S-Adenosyl-L-homocysteine + 5-Methylcytosine in DNA (R04858, EC 2.1.1.37). Catalysed by DNA (cytosine-5)-methyltransferase 1: K0I73_04015.
1D-myo-Inositol 3-phosphate <=> myo-Inositol. 1D-myo-Inositol 3-phosphate + H2O <=> myo-Inositol + Orthophosphate (R01187, EC 3.1.3.25). Catalysed by myo-inositol-1(or 4)-monophosphatase: suhB (K0I73_10955).
(S)-Malate <=> Pyruvate + CO2. (S)-Malate + NADP+ <=> Pyruvate + CO2 + NADPH + H+ (R00216, EC 1.1.1.40). Catalysed by malate dehydrogenase (oxaloacetate-decarboxylating)(NADP+): K0I73_01695.
sn-Glycerol 3-phosphate <=> 1-Acyl-sn-glycerol 3-phosphate. sn-Glycerol 3-phosphate + Acyl-CoA <=> 1-Acyl-sn-glycerol 3-phosphate + CoA (R00851, EC 2.3.1.15). Catalysed by glycerol-3-phosphate O-acyltransferase: plsB (K0I73_17335).
